v4.1.2 (Halion1/dFBA-Y.lipo): Riboflavin metabolism
Organism: Yarrowia lipolytica
12 reactions and 9 genes.

reaction | equation | compartment | EC | gene rule | PMID
3,4-dihydroxy-2-butanone-4-phosphate synthase | D-ribulose 5-phosphate => 2-hydroxy-3-oxobutyl phosphate + formate + H+ | cytoplasm | 4.1.99.12 | YALI0B08965g | 12595523
riboflavin synthase | 2-hydroxy-3-oxobutyl phosphate + 5-amino-6-(D-ribitylamino)uracil => 6,7-dimethyl-8-(1-D-ribityl)lumazine + 2 H2O + phosphate | cytoplasm | 2.5.1.78 | YALI0A12045g | -
riboflavin synthase | 2 6,7-dimethyl-8-(1-D-ribityl)lumazine => 5-amino-6-(D-ribitylamino)uracil + riboflavin | cytoplasm | 2.5.1.9 | YALI0C01111g | -
riboflavin kinase | ATP + riboflavin => ADP + FMN + H+ | cytoplasm | 2.7.1.26 | YALI0B01826g | -
FMN adenylyltransferase | ATP + FMN + H+ => diphosphate + FAD | cytoplasm | 2.7.7.2 | YALI0D25564g | -
acid phosphatase (secreted) | H2O + FMN => phosphate + riboflavin | extracellular | 3.1.3.2 | YALI0C06930g | 13405892
GTP cyclohydrolase II | GTP + 3 H2O => 2,5-diamino-4-hydroxy-6-(5-phosphoribosylamino)pyrimidine + diphosphate + formate + 2 H+ | cytoplasm | 3.5.4.25 | YALI0E02288g | -
2,5-diamino-6-ribosylamino-4(3H)-pyrimidinone 5'-phosphate reductase (NADPH) | 2,5-diamino-4-hydroxy-6-(5-phosphoribosylamino)pyrimidine + H+ + NADPH => 2,5-diamino-6-(5-phosphono)ribitylamino-4(3H)-pyrimidinone + NADP(+) | cytoplasm | 1.1.1.302 | YALI0D06501g | 9068650
2,5-diamino-6-ribitylamino-4(3H)-pyrimidinone 5'-phosphate deaminase | 2,5-diamino-6-(5-phosphono)ribitylamino-4(3H)-pyrimidinone + H+ + H2O => 5-amino-6-(5-phosphoribitylamino)uracil + ammonium | cytoplasm | 3.5.4.26, 5.4.99.28 | YALI0F12199g | 9068650
riboflavin kinase | ATP + riboflavin => ADP + FMN + H+ | mitochondrion | 2.7.1.26 | YALI0B01826g | -
thiamin diphosphatase | 2 H2O + TDP => H+ + 2 phosphate + thiamine | extracellular | 3.1.3.2 | YALI0C06930g | -
thiamin phosphatase | H2O + TMP => phosphate + thiamine | extracellular | 3.1.3.2 | YALI0C06930g | -